Path2Models BMID000000141490: Glycolysis / Gluconeogenesis
Organism: Metallosphaera sedula (strain ATCC 51363 / DSM 5348)
36 reactions and 83 genes.
The model assigns no subsystems; reactions are grouped by the KEGG pathway of their KEGG reaction, so a group may be only a fragment of its pathway. Arrows are two-way because the pipeline did not curate directions.

1. D-fructose-1,6-bisphosphate D-glyceraldehyde-3-phosphate-lyase (glycerone-phosphate-forming), EC 4.1.2.13
   D-fructofuranose 1,6-bisphosphate(4-) ⇌ D-glyceraldehyde 3-phosphate + glycerone phosphate  (intracellular)
   Genes: MSED_RS01235 or fbp or MetaCyc_GH1O_251_MONOMER
   KEGG R01068, R01070

2. D-glyceraldehyde-3-phosphate aldose-ketose-isomerase, EC 5.3.1.1
   glycerone phosphate ⇌ D-glyceraldehyde 3-phosphate  (intracellular)
   Genes: tpiA or MetaCyc_GH1O_1466_MONOMER
   KEGG R01015

3. D-glyceraldehyde-3-phosphate:NAD+ oxidoreductase (phosphorylating), EC 1.2.1.12, 1.2.1.13, 1.2.1.59
   H(+) + NADH(2-) + 3-phosphonato-D-glyceroyl phosphate(4-) ⇌ D-glyceraldehyde 3-phosphate + NAD(+) + phosphate  (intracellular)
   Genes: MSED_RS08400 or MetaCyc_GH1O_1672_MONOMER
   KEGG R01061

4. D-glyceraldehyde-3-phosphate:NADP+ oxidoreductase (phosphorylating), EC 1.2.1.13, 1.2.1.59
   H(+) + 3-phosphonato-D-glyceroyl phosphate(4-) + NADPH ⇌ NADP(+) + D-glyceraldehyde 3-phosphate + phosphate  (intracellular)
   Genes: MSED_RS08400
   KEGG R01063

5. D-glyceraldehyde 3-phosphate:NADP+ oxidoreductase, EC 1.2.1.9
   H2O + NADP(+) + D-glyceraldehyde 3-phosphate ⇌ 2 H(+) + 3-phospho-D-glycerate + NADPH  (intracellular)
   Genes: gapN or MetaCyc_GH1O_1313_MONOMER
   KEGG R01058

6. 2-Phospho-D-glycerate 2,3-phosphomutase, EC 5.4.2.1, 5.4.2.4
   3-phospho-D-glycerate ⇌ 2-phospho-D-glycerate  (intracellular)
   Genes: MSED_RS03940 or MSED_RS11450 or MetaCyc_GH1O_788_MONOMER or MetaCyc_GH1O_2278_MONOMER
   KEGG R01518

7. 2-phospho-D-glycerate hydro-lyase (phosphoenolpyruvate-forming), EC 4.2.1.11
   H2O + phosphoenolpyruvate ⇌ 2-phospho-D-glycerate  (intracellular)
   Genes: eno or MetaCyc_GH1O_1691_MONOMER
   KEGG R00658

8. ATP:3-phospho-D-glycerate 1-phosphotransferase, EC 2.7.2.3
   3-phosphonato-D-glyceroyl phosphate(4-) + ADP ⇌ 3-phospho-D-glycerate + ATP  (intracellular)
   Genes: MSED_RS08405 or MetaCyc_GH1O_1673_MONOMER
   KEGG R01512

9. D-glyceraldehyde-3-phosphate:ferredoxin oxidoreductase, EC 1.2.7.5, 1.2.7.6
   2 H(+) + 3-phospho-D-glycerate + 2 reduced ferredoxin ⇌ 2 oxidized ferredoxin + H2O + D-glyceraldehyde 3-phosphate  (intracellular)
   Genes: gapN
   KEGG R07159

10. pyruvate:ferredoxin 2-oxidoreductase (CoA-acetylating), EC 1.2.7.-, 1.2.7.1
   H(+) + CO(2) + reduced ferredoxin + acetyl-CoA(4-) ⇌ CoA + oxidized ferredoxin + pyruvate  (intracellular)
   Genes: MSED_RS01585 or MSED_RS01590 or MSED_RS01595 or porB or MSED_RS02590 or MSED_RS02595 or MSED_RS02600 or MSED_RS02605 or MSED_RS06085 or MSED_RS06090 or MSED_RS06095 or MSED_RS05520 or MSED_RS06155 or MSED_RS06160 or MSED_RS07865 or MSED_RS10100 or MSED_RS10285 or MetaCyc_GH1O_321_MONOMER or MetaCyc_GH1O_323_MONOMER or MetaCyc_GH1O_521_MONOMER or MetaCyc_GH1O_522_MONOMER or MetaCyc_GH1O_1216_MONOMER or MetaCyc_GH1O_1614_MONOMER or MetaCyc_GH1O_320_MONOMER
   KEGG R01196

11. pyruvate:thiamin diphosphate acetaldehydetransferase (decarboxylating), EC 1.2.4.1, 2.2.1.6, 4.1.1.1
   H(+) + H(+) + pyruvate + Thiamine diphosphate ⇌ CO(2) + 2-Hydroxyethyl-ThPP  (intracellular)
   Genes: MSED_RS06155 or MSED_RS06160 or MSED_RS02220 or MSED_RS05255 or MSED_RS09890 or MSED_RS05520 or MSED_RS07865 or MSED_RS10100 or MSED_RS10285 or MSED_RS01585 or MSED_RS01590 or MSED_RS01595 or porB or MSED_RS02590 or MSED_RS02595 or MSED_RS02600 or MSED_RS02605 or MSED_RS06085 or MSED_RS06090 or MSED_RS06095 or MetaCyc_GH1O_1228_MONOMER
   KEGG R00014

12. R03270, EC 1.2.4.1
   H(+) + [Dihydrolipoyllysine-residue acetyltransferase] S-acetyldihydrolipoyllysine + Thiamine diphosphate ⇌ 2-Hydroxyethyl-ThPP + Enzyme N6-(lipoyl)lysine  (intracellular)
   Genes: MSED_RS06155 or MSED_RS06160 or MSED_RS05520 or MSED_RS07865 or MSED_RS10100 or MSED_RS10285 or MSED_RS01585 or MSED_RS01590 or MSED_RS01595 or porB or MSED_RS02590 or MSED_RS02595 or MSED_RS02600 or MSED_RS02605 or MSED_RS06085 or MSED_RS06090 or MSED_RS06095
   KEGG R03270

13. enzyme N6-(dihydrolipoyl)lysine:NAD+ oxidoreductase, EC 1.8.1.4
   H(+) + NADH(2-) + Enzyme N6-(lipoyl)lysine ⇌ dihydrolipoylprotein + NAD(+)  (intracellular)
   Genes: MSED_RS05520 or MSED_RS07865 or MSED_RS10100 or MSED_RS10285 or MSED_RS02675 or MSED_RS02680 or MSED_RS06155 or MSED_RS06160 or MSED_RS01585 or MSED_RS01590 or MSED_RS01595 or porB or MSED_RS02590 or MSED_RS02595 or MSED_RS02600 or MSED_RS02605 or MSED_RS06085 or MSED_RS06090 or MSED_RS06095
   KEGG R07618

14. acetyl-CoA:enzyme N6-(dihydrolipoyl)lysine S-acetyltransferase, EC 2.3.1.12
   dihydrolipoylprotein + acetyl-CoA(4-) ⇌ CoA + [Dihydrolipoyllysine-residue acetyltransferase] S-acetyldihydrolipoyllysine  (intracellular)
   Genes: MSED_RS05520 or MSED_RS06155 or MSED_RS06160 or MSED_RS07865 or MSED_RS10100 or MSED_RS10285 or MSED_RS01585 or MSED_RS01590 or MSED_RS01595 or porB or MSED_RS02590 or MSED_RS02595 or MSED_RS02600 or MSED_RS02605 or MSED_RS06085 or MSED_RS06090 or MSED_RS06095
   KEGG R02569

15. ethanol:NAD+ oxidoreductase, EC 1.1.1.1, 1.1.1.6, 1.1.1.71, 1.1.1.78
   H(+) + NADH(2-) + acetaldehyde ⇌ ethanol + NAD(+)  (intracellular)
   Genes: MSED_RS02050 or MSED_RS02385 or MetaCyc_GH1O_208_MONOMER or MetaCyc_GH1O_412_MONOMER or MetaCyc_GH1O_452_MONOMER or MetaCyc_GH1O_478_MONOMER or MetaCyc_GH1O_615_MONOMER or MetaCyc_GH1O_921_MONOMER or MetaCyc_GH1O_1439_MONOMER or MetaCyc_GH1O_1441_MONOMER or MetaCyc_GH1O_2152_MONOMER
   KEGG R00754

16. Ethanol:NADP+ oxidoreductase, EC 1.1.1.1, 1.1.1.184, 1.1.1.191, 1.1.1.2, 1.1.1.21, 1.1.1.215, 1.1.1.263, 1.1.1.265, 1.1.1.283, 1.1.1.71, 1.1.1.72, 1.1.1.79, 1.1.1.91
   H(+) + NADPH + acetaldehyde ⇌ ethanol + NADP(+)  (intracellular)
   Genes: MSED_RS02050 or MSED_RS02385
   KEGG R00746

17. ethanol:cytochrome c oxidoreductase, EC 1.1.2.8
   2 H(+) + 2 ferrocytochrome c + acetaldehyde ⇌ 2 ferricytochrome c + ethanol  (intracellular)
   Genes: MSED_RS02050 or MSED_RS02385
   KEGG R05198

18. ethanol:cytochrome c oxidoreductase, EC 1.1.2.7
   2 H(+) + 2 a reduced cytochrome cL + acetaldehyde ⇌ ethanol + 2 Cytochrome cL  (intracellular)
   Genes: MSED_RS02050 or MSED_RS02385
   KEGG R09127

19. Acetaldehyde:NAD+ oxidoreductase, EC 1.17.1.4, 1.2.1.18, 1.2.1.19, 1.2.1.21, 1.2.1.22, 1.2.1.24, 1.2.1.28, 1.2.1.3, 1.2.1.31, 1.2.1.32, 1.2.1.36, 1.2.1.39, 1.2.1.41, 1.2.1.46, 1.2.1.47, 1.2.1.48, 1.2.1.5, 1.2.1.69, 1.2.1.8, 1.5.1.12
   H2O + acetaldehyde + NAD(+) ⇌ 2 H(+) + NADH(2-) + acetate  (intracellular)
   Genes: MetaCyc_GH1O_1134_MONOMER or MetaCyc_GH1O_1801_MONOMER
   KEGG R00710

20. Acetate:CoA ligase (AMP-forming), EC 6.2.1.1
   diphosphate(3-) + AMP + acetyl-CoA(4-) ⇌ CoA + acetate + ATP  (intracellular)
   Genes: MSED_RS01385 or MSED_RS02090 or MSED_RS06540 or acs or MetaCyc_GH1O_1368_MONOMER
   KEGG R00235

21. Acetate:CoA ligase (ADP-forming), EC 6.2.1.13
   CoA + acetate + ATP ⇌ acetyl-CoA(4-) + ADP + phosphate  (intracellular)
   Genes: MSED_RS01385 or MSED_RS02090 or MSED_RS06540 or acs or MetaCyc_GH1O_1414_MONOMER
   KEGG R00229

22. (S)-Lactate:NAD+ oxidoreductase, EC 1.1.1.27
   H(+) + NADH(2-) + pyruvate ⇌ (S)-lactate + NAD(+)  (intracellular)
   Genes: MetaCyc_GH1O_469_MONOMER
   KEGG R00703

23. GTP:oxaloacetate carboxy-lyase (adding GTP;phosphoenolpyruvate-forming), EC 4.1.1.32
   H(+) + oxaloacetate + GTP ⇌ CO(2) + GDP(2-) + phosphoenolpyruvate  (intracellular)
   Genes: MSED_RS07360 or ppcA or MetaCyc_GH1O_1467_MONOMER
   KEGG R00431

24. ITP:oxaloacetate carboxy-lyase (adding ITP; phosphoenolpyruvate-forming), EC 4.1.1.32, 4.1.1.49
   H(+) + CO(2) + phosphoenolpyruvate + IDP ⇌ ITP(3-) + oxaloacetate  (intracellular)
   Genes: MSED_RS07360 or ppcA
   KEGG R00726

25. ATP:oxaloacetate carboxy-lyase (transphosphorylating;phosphoenolpyruvate-forming), EC 4.1.1.49
   CO(2) + ADP + phosphoenolpyruvate ⇌ ATP + oxaloacetate  (intracellular)
   Genes: ppcA or MSED_RS07360
   KEGG R00341

26. ATP:pyruvate 2-O-phosphotransferase, EC 2.7.1.40
   pyruvate + ATP ⇌ H(+) + ADP + phosphoenolpyruvate  (intracellular)
   Genes: pyk or ndk or MSED_RS02215 or ppsA or MetaCyc_GH1O_1427_MONOMER
   KEGG R00200

27. D-Fructose-1,6-bisphosphate 1-phosphohydrolase, EC 3.1.3.11
   H2O + D-fructofuranose 1,6-bisphosphate(4-) ⇌ beta-D-fructofuranose 6-phosphate(2-) + phosphate  (intracellular)
   Genes: fbp or MetaCyc_GH1O_647_MONOMER or MetaCyc_GH1O_2304_MONOMER
   KEGG R00762, R04780

28. alpha-D-Glucose 6-phosphate ketol-isomerase, EC 5.3.1.9
   beta-D-fructofuranose 6-phosphate(2-) ⇌ alpha-D-glucose 6-phosphate(2-)  (intracellular)
   Genes: MSED_RS09490 or MSED_RS10640
   KEGG R02740

29. alpha-D-Glucose 1-phosphate 1,6-phosphomutase, EC 5.4.2.10, 5.4.2.2, 5.4.2.5, 5.4.2.6, 5.4.2.8
   alpha-D-glucose 6-phosphate(2-) ⇌ alpha-D-glucose 1-phosphate(2-)  (intracellular)
   Genes: glmM or MetaCyc_GH1O_236_MONOMER
   KEGG R00959

30. alpha-D-Glucose 6-phosphate ketol-isomerase, EC 5.1.3.15, 5.3.1.9
   alpha-D-glucose 6-phosphate(2-) ⇌ beta-D-glucose 6-phosphate(2-)  (intracellular)
   Genes: MSED_RS09490 or MSED_RS10640
   KEGG R02739

31. D-glucose-6-phosphate aldose-ketose-isomerase, EC 5.3.1.9
   beta-D-fructofuranose 6-phosphate(2-) ⇌ beta-D-glucose 6-phosphate(2-)  (intracellular)
   Genes: MSED_RS09490 or MSED_RS10640
   KEGG R00771, R03321

32. ATP:beta-D-glucose 6-phosphotransferase, EC 2.7.1.1, 2.7.1.2
   H(+) + beta-D-glucose 6-phosphate(2-) + ADP ⇌ beta-D-glucose + ATP  (intracellular)
   KEGG R01600

33. D-glucose 1-epimerase, EC 5.1.3.3
   beta-D-glucose ⇌ alpha-D-glucose  (intracellular)
   Genes: MetaCyc_GH1O_1473_MONOMER
   KEGG R01602

34. ATP:alpha-D-glucose 6-phosphotransferase, EC 2.7.1.1, 2.7.1.2
   H(+) + alpha-D-glucose 6-phosphate(2-) + ADP ⇌ ATP + alpha-D-glucose  (intracellular)
   Genes: MetaCyc_GH1O_1405_MONOMER
   KEGG R01786

35. ATP:D-fructose-6-phosphate 1-phosphotransferase, EC 2.7.1.11
   H(+) + D-fructofuranose 1,6-bisphosphate(4-) + ADP ⇌ ATP + beta-D-fructofuranose 6-phosphate(2-)  (intracellular)
   Genes: fbp
   KEGG R00756, R04779

36. ADP:D-fructose-6-phosphate 1-phosphotransferase, EC 2.7.1.146
   H(+) + AMP + D-fructofuranose 1,6-bisphosphate(4-) ⇌ ADP + beta-D-fructofuranose 6-phosphate(2-)  (intracellular)
   Genes: fbp
   KEGG R05805, R09084